Fatty acid metabolism in Yarrowia lipolytica
Subsystem of Genome-scale model of Yarrowia lipolytica W29 (yhong075-sketch/iyali26_gem), a genome-scale metabolic model of Yarrowia lipolytica. It holds 32 reactions and 13 genes.

reaction | equation | compartment | EC | gene rule | PMID
R191: carnitine O-acetyltransferase | acetyl-CoA + (R)-carnitine <-> CoA + O-acetylcarnitine | cytoplasm | 2.3.1.7 | YALI1_F28064g | -
R193: carnitine O-acetyltransferase | CoA + O-acetylcarnitine <-> acetyl-CoA + (R)-carnitine | mitochondria | 2.3.1.7 | YALI1_B13948g | -
R296: fatty acid oxidation (C18:2) | 8 NAD + 8 CoA + 6 oxygen + 8 H2O + octadec-9-ynoyl-CoA -> 8 H+_p+1 + 8 NADH + 9 acetyl-CoA + 6 hydrogen peroxide | peroxisome | 1.1.1.n12, 1.3.3.6, 2.3.1.16, 4.2.1.119 | YALI1_C32886g or COBRAProtein99 or COBRAProtein305 or YALI1_E32603g or COBRAProtein307 or (COBRAProtein308 and YALI1_E22238g and YALI1_E18441g and YALI1_F29301g) | -
R42: 3-hydroxyacyl-CoA dehydrogenase (3-oxotetradecanoyl-CoA) | (R)-3-hydroxytetradecanoyl-CoA + NAD <-> 3-oxotetradecanoyl-CoA + H+_p+1 + NADH | peroxisome | 1.1.1.n12, 4.2.1.119 | YALI1_E18441g | -
R84: acetyl-CoA C-acyltransferase (lauroyl-CoA) | 3-oxotetradecanoyl-CoA + CoA -> acetyl-CoA + lauroyl-CoA | peroxisome | 2.3.1.16 | YALI1_E22238g | -
R192: carnitine O-acetyltransferase | acetyl-CoA + (R)-carnitine <-> CoA + O-acetylcarnitine | peroxisome | 2.3.1.7 | YALI1_B13948g | -
R619: peroxisomal acyl-CoA thioesterase | lauroyl-CoA + H2O -> CoA + laurate | peroxisome | 3.1.2.2, 3.1.2.- | YALI1_F19697g | -
R81: acetyl-CoA C-acyltransferase (myristoyl-CoA) | CoA + 3-oxopalmitoyl-CoA + 4 H+_p+1 -> acetyl-CoA + myristoyl-CoA | peroxisome | 2.3.1.16 | YALI1_E22238g | -
R621: peroxisomal acyl-CoA thioesterase | myristoyl-CoA + H2O -> CoA + myristate | peroxisome | 3.1.2.2, 3.1.2.- | YALI1_F19697g | -
R1499: 2-enoyl-CoA hydratase (3-hydroxydecanoyl-CoA) | trans-dec-2-enoyl-CoA + H2O + 4 H+_p+1 -> (R)-3-hydroxydecanoyl-CoA | peroxisome | 4.2.1.17, 1.1.1.n12, 4.2.1.119 | YALI1_E18441g | -
R1517: 3-hydroxyacyl-CoA dehydrogenase (3-oxodecanoyl-CoA) | NAD + (R)-3-hydroxydecanoyl-CoA <-> NADH + 3-oxodecanoyl-CoA | peroxisome | 1.1.1.n12, 4.2.1.119 | YALI1_E18441g | -
R85: acetyl-CoA C-acyltransferase (octanoyl-CoA) | CoA + 3-oxodecanoyl-CoA -> acetyl-CoA + octanoyl-CoA | peroxisome | 2.3.1.16 | YALI1_E22238g | -
R623: peroxisomal acyl-CoA thioesterase | octanoyl-CoA + H2O -> CoA + octanoate | peroxisome | 3.1.2.2, 3.1.2.- | YALI1_F19697g | -
R1500: 2-enoyl-CoA hydratase (3-hydroxydodecanoyl-CoA) | trans-dodec-2-enoyl-CoA + H2O + 4 H+_p+1 -> (R)-3-hydroxylauroyl-CoA | peroxisome | 4.2.1.17, 1.1.1.n12, 4.2.1.119 | YALI1_E18441g | -
R1518: 3-hydroxyacyl-CoA dehydrogenase (3-oxododecanoyl-CoA) | NAD + (R)-3-hydroxylauroyl-CoA <-> NADH + 3-oxolauroyl-CoA | peroxisome | 1.1.1.n12, 4.2.1.119 | YALI1_E18441g | -
R86: acetyl-CoA C-acyltransferase (decanoyl-CoA) | CoA + 3-oxolauroyl-CoA -> acetyl-CoA + decanoyl-CoA | peroxisome | 2.3.1.16 | YALI1_E22238g | -
R618: peroxisomal acyl-CoA thioesterase | decanoyl-CoA + H2O -> CoA + decanoate | peroxisome | 3.1.2.2, 3.1.2.- | YALI1_F19697g | -
R1519: 3-hydroxyacyl-CoA dehydrogenase (3-oxohexadecanoyl-CoA) | NAD + (R)-3-hydroxypalmitoyl-CoA <-> H+_p+1 + NADH + 3-oxopalmitoyl-CoA | peroxisome | 1.1.1.n12, 4.2.1.119 | YALI1_E18441g | -
R1520: 3-hydroxyacyl-CoA dehydrogenase (3-oxooctadecanoyl-CoA) | NAD + (R)-3-hydroxyoctadecanoyl-CoA <-> H+_p+1 + NADH + 3-oxooctadecanoyl-CoA | peroxisome | 1.1.1.n12, 4.2.1.119 | YALI1_E18441g | -
R1898: fatty-acid--CoA ligase (butyrate) | CoA + ATP + butyrate + H+_p+1 -> AMP + diphosphate + butanoyl-CoA | peroxisome | 6.2.1.3 | YALI1_E19172g | -
R1483: peroxisomal acyl-CoA thioesterase (4:0) | H2O + butanoyl-CoA -> H+_p+1 + CoA + butyrate | peroxisome | 3.1.2.2 | YALI1_F19697g | -
R2043: acyl-CoA synthetase (hexanoate) | CoA + ATP + hexanoate + H+_p+1 -> AMP + diphosphate + hexanoyl-CoA | peroxisome | - | YALI1_E19172g | -
R1484: peroxisomal acyl-CoA thioesterase (6:0) | H2O + hexanoyl-CoA -> H+_p+1 + CoA + hexanoate | peroxisome | 3.1.2.2 | YALI1_F19697g | -
R620: peroxisomal acyl-CoA thioesterase | palmitoyl-CoA + H2O -> CoA + palmitate | peroxisome | 3.1.2.2, 3.1.2.- | YALI1_F19697g | -
R622: peroxisomal acyl-CoA thioesterase | stearoyl-CoA + H2O -> CoA + stearate | peroxisome | 3.1.2.2, 3.1.2.- | YALI1_F19697g | -
R1485: peroxisomal acyl-CoA thioesterase (16:1) | H2O + palmitoleoyl-CoA -> CoA + palmitoleate | peroxisome | 3.1.2.2 | YALI1_F19697g | -
R1486: peroxisomal acyl-CoA thioesterase (18:1) | H2O + oleoyl-CoA -> CoA + oleate | peroxisome | 3.1.2.2 | YALI1_F19697g | -
R1501: 2-enoyl-CoA hydratase (3-hydroxytetradecanoyl-CoA) | trans-tetradec-2-enoyl-CoA + H2O -> (R)-3-hydroxytetradecanoyl-CoA | peroxisome | 4.2.1.17, 1.1.1.n12, 4.2.1.119 | YALI1_E18441g | -
R1502: 2-enoyl-CoA hydratase (3-hydroxyhexadecanoyl-CoA) | hexadec-2-enoyl-CoA + H2O -> (R)-3-hydroxypalmitoyl-CoA | peroxisome | 4.2.1.17, 1.1.1.n12, 4.2.1.119 | YALI1_E18441g | -
R1503: 2-enoyl-CoA hydratase (3-hydroxyoctadecanoyl-CoA) | trans-octadec-2-enoyl-CoA + H2O -> (R)-3-hydroxyoctadecanoyl-CoA | peroxisome | 4.2.1.17, 1.1.1.n12, 4.2.1.119 | YALI1_E18441g | -
R1504: 2-enoyl-CoA hydratase (3-hydroxyhexacosanoyl-CoA) | trans-hexacos-2-enoyl-CoA + H2O -> (R)-3-hydroxyhexacosanoyl-CoA | peroxisome | 4.2.1.17, 1.1.1.n12, 4.2.1.119 | YALI1_E18441g | -
R1873: peroxisomal acyl-CoA thioesterase (18:2) | H2O + linoleoyl-CoA -> CoA + linoleate | peroxisome | 3.1.2.2 | YALI1_F19697g | -